heterolactic fermentation in Ectocarpus
Subsystem of 16bestgem Ectocarpus sp7, a genome-scale metabolic model of Ectocarpus. It holds 14 reactions and 83 genes.

1. 2-Phospho-D-glycerate hydro-lyase (2PGADEHYDRAT-RXN)
   2-phospho-D-glycerate ⇌ phosphoenolpyruvate + H2O  (cytosol)
   Genes: (Ec_14_005400_1) or (Ec_26_004120_1) or (Ec_27_004000_1) or (Ec_18_002130_1)

2. ATP:pyruvate O2-phosphotransferase (PEPDEPHOS-RXN)
   H+ + phosphoenolpyruvate + ADP → pyruvate + ATP  (cytosol)
   Genes: (Ec_26_004170_1) or (Ec_12_007300_1) or (Ec_06_006860_1) or (Ec_12_000950_1) or (Ec_27_000840_1)

3. (R)-Lactate:NAD+ oxidoreductase (DLACTDEHYDROGNAD-RXN)
   (R)-lactate + NAD+ ⇌ pyruvate + NADH + H+  (cytosol)
   Genes: (Ec_16_002060_1) or (Ec_10_004860_1) or (Ec_18_002250_1) or (Ec_12_005540_1 and Ec_10_001810_2 and Ec_10_001810_1) or (Ec_26_003740_1 and Ec_26_003750_1)

4. Ethanol:NAD+ oxidoreductase (ALCOHOL-DEHYDROG-RXN)
   NAD+ + ethanol ⇌ acetaldehyde + NADH + H+  (cytosol)
   Genes: (Ec_03_002970_1) or (Ec_16_001960_1 and Ec_16_001960_2) or (Ec_19_005190_1) or (Ec_19_005210_1) or (Ec_00_003330_1) or (Ec_19_005190_1 and Ec_19_005210_1) or (Ec_18_003270_1)

5. ATP:D-fructose 6-phosphotransferase (FRUCTOKINASE-RXN)
   β-D-fructofuranose + ATP → H+ + β-D-fructofuranose 6-phosphate + ADP  (cytosol)
   Genes: (Ec_12_001460_1) or (Ec_18_002990_1) or (Ec_08_000300_1) or (Ec_01_005220_1)

6. beta-D-Glucose 6-phosphate ketol-isomerase (PGLUCISOM-RXN)
   α-D-glucose 6-phosphate ⇌ β-D-fructofuranose 6-phosphate  (cytosol)
   Genes: (Ec_13_003530_1) or (Ec_24_002470_1) or (Ec_19_002220_1 and Ec_19_002220_2) or (Ec_13_003810_1 and Ec_13_003530_1) or (Ec_13_003810_1 and Ec_24_002470_1 and Ec_13_003530_1) or (Ec_13_003810_1) or (Ec_19_004310_1)

7. D-Glyceraldehyde-3-phosphate:NAD+ oxidoreductase(phosphorylating) (GAPOXNPHOSPHN-RXN)
   D-glyceraldehyde 3-phosphate + phosphate + NAD+ ⇌ H+ + 3-phospho-D-glyceroyl phosphate + NADH  (cytosol)
   Genes: (Ec_08_002770_1) or (Ec_21_000250_1) or (Ec_08_000500_1) or (Ec_25_003550_2 and Ec_25_003550_3 and Ec_25_003550_1) or (Ec_12_003750_1) or (Ec_19_001850_1) or (Ec_24_000360_1) or (Ec_25_003550_2 and Ec_25_003550_3 and Ec_08_000500_1 and Ec_25_003550_1)

8. ATP:3-phospho-D-glycerate 1-phosphotransferase (PHOSGLYPHOS-RXN)
   3-phospho-D-glycerate + ATP ⇌ 3-phospho-D-glyceroyl phosphate + ADP  (cytosol)
   Genes: (Ec_01_001350_1) or (Ec_14_000760_1) or (Ec_08_002400_1) or (Ec_21_004220_1) or (Ec_09_003390_1) or (Ec_16_003950_1) or (Ec_01_008520_1) or (Ec_21_005710_1) or (Ec_01_001350_1 and Ec_21_005710_1) or (Ec_08_002400_1 and Ec_12_004530_1 and Ec_12_004550_1)

9. ATP:D-glucose 6-phosphotransferase (GLUCOKIN-RXN)
   D-glucopyranose + ATP → D-glucopyranose 6-phosphate + ADP + H+  (cytosol)
   Genes: (Ec_27_005030_2 and Ec_27_005030_1) or (Ec_02_005390_1) or (Ec_08_000300_1) or (Ec_18_002990_1) or (Ec_20_004670_1) or (Ec_27_005030_1)

10. D-Glucose-6-phosphate:NADP+ 1-oxoreductase (GLU6PDEHYDROG-RXN)
   D-glucopyranose 6-phosphate + NADP+ → 6-phospho D-glucono-1,5-lactone + NADPH + H+  (cytosol)
   Genes: (Ec_12_005560_1) or (Ec_12_007700_2 and Ec_12_007700_1) or (Ec_27_002980_1) or (Ec_12_005530_1 and Ec_12_005560_1) or (Ec_02_004960_1) or (Ec_12_005530_1)

11. 6-Phospho-D-glucono-1,5-lactone lactonohydrolase (6PGLUCONOLACT-RXN)
   6-phospho D-glucono-1,5-lactone + H2O → H+ + D-gluconate 6-phosphate  (cytosol)
   Genes: (Ec_02_004960_1) or (Ec_13_002400_1) or (Ec_20_000680_1) or (Ec_12_007700_2 and Ec_12_007700_1)

12. Acetyl-CoA:orthophosphate acetyltransferase (PHOSACETYLTRANS-RXN)
   phosphate + acetyl-CoA ⇌ acetyl phosphate + CoA  (cytosol)
   Genes: (Ec_05_005400_1) or (Ec_08_000410_1)

13. D-Ribulose-5-phosphate 3-epimerase (RIBULP3EPIM-RXN)
   D-ribulose 5-phosphate ⇌ D-xylulose 5-phosphate  (cytosol)
   Genes: (Ec_27_003930_1) or (Ec_07_002390_1) or (Ec_27_003930_1 and Ec_07_002390_1) or (Ec_06_008860_1)

14. 2-Phospho-D-glycerate 2,3-phosphomutase (RXN-15513)
   2-phospho-D-glycerate ⇌ 3-phospho-D-glycerate  (cytosol)
   Genes: (Ec_03_002160_1 and Ec_03_002170_1) or (Ec_27_000330_1) or (Ec_27_001410_2 and Ec_27_001410_1 and Ec_27_001420_1) or (Ec_06_009930_1) or (Ec_24_002670_1) or (Ec_03_002160_1) or (Ec_27_001420_1) or (Ec_03_002170_1) or (Ec_27_001410_1) or (Ec_06_001760_1) or (Ec_27_001410_2) or (Ec_21_002400_1) or (Ec_07_005900_1 and Ec_07_005900_2 and Ec_11_001540_1) or (Ec_27_001410_2 and Ec_27_001410_1) or (Ec_07_005900_1 and Ec_07_005900_2)

Genes: Ec_14_005400_1, Ec_26_004120_1, Ec_27_004000_1, Ec_18_002130_1, Ec_02_004960_1, Ec_13_002400_1, Ec_20_000680_1, Ec_12_007700_2, Ec_12_007700_1, Ec_03_002970_1, Ec_16_001960_1, Ec_16_001960_2, Ec_19_005190_1, Ec_19_005210_1, Ec_00_003330_1, Ec_18_003270_1, Ec_16_002060_1, Ec_10_004860_1, Ec_18_002250_1, Ec_12_005540_1, Ec_10_001810_2, Ec_10_001810_1, Ec_26_003740_1, Ec_26_003750_1, Ec_12_001460_1, Ec_18_002990_1, Ec_08_000300_1, Ec_01_005220_1, Ec_08_002770_1, Ec_21_000250_1, Ec_08_000500_1, Ec_25_003550_2, Ec_25_003550_3, Ec_25_003550_1, Ec_12_003750_1, Ec_19_001850_1, Ec_24_000360_1, Ec_12_005560_1, Ec_27_002980_1, Ec_12_005530_1, Ec_27_005030_2, Ec_27_005030_1, Ec_02_005390_1, Ec_20_004670_1, Ec_26_004170_1, Ec_12_007300_1, Ec_06_006860_1, Ec_12_000950_1, Ec_27_000840_1, Ec_13_003530_1, Ec_24_002470_1, Ec_19_002220_1, Ec_19_002220_2, Ec_13_003810_1, Ec_19_004310_1, Ec_05_005400_1, Ec_08_000410_1, Ec_01_001350_1, Ec_14_000760_1, Ec_08_002400_1, Ec_21_004220_1, Ec_09_003390_1, Ec_16_003950_1, Ec_01_008520_1, Ec_21_005710_1, Ec_12_004530_1, Ec_12_004550_1, Ec_27_003930_1, Ec_07_002390_1, Ec_06_008860_1, Ec_03_002160_1, Ec_03_002170_1, Ec_27_000330_1, Ec_27_001410_2, Ec_27_001410_1, Ec_27_001420_1, Ec_06_009930_1, Ec_24_002670_1, Ec_06_001760_1, Ec_21_002400_1, Ec_07_005900_1, Ec_07_005900_2, Ec_11_001540_1